Cardiolipin Biosynthesis CL(i-12:0/i-12:0/14:0/i-17:0) (SMP0553789)

Organism: Bos taurus
Category: Metabolite Pathway / Metabolic
Propagated by homology from SMP0375855

Reactions among these elements:
1. Dihydroxyacetone phosphate + NADH => Glycerol 3-phosphate + NAD; catalyst: Glycerol-3-phosphate dehydrogenase [NAD(+)], cytoplasmic (GPD1)
2. Isododecanoyl-CoA + Glycerol 3-phosphate => Coenzyme A + LysoPA(i-12:0/0:0); catalyst: Glycerol-3-phosphate acyltransferase
3. LysoPA(i-12:0/0:0) + Isododecanoyl-CoA => PA(i-12:0/i-12:0) + Coenzyme A; catalyst: 1-Acyl-sn-glycerol-3-phosphate acyltransferase epsilon
4. Cytidine triphosphate + PA(i-12:0/i-12:0) => Pyrophosphate + CDP-DG(i-12:0/i-12:0); catalyst: Phosphatidate cytidylyltransferase 2
5. CDP-DG(i-12:0/i-12:0) + Glycerol 3-phosphate => PGP(i-12:0/i-12:0) + Cytidine monophosphate; catalyst: CDP-diacylglycerol--glycerol-3-phosphate 3-phosphatidyltransferase, mitochondrial

Proteins:
Glycerol-3-phosphate dehydrogenase [NAD(+)], cytoplasmic (GPD1, Q5EA88); Glycerol-3-phosphate dehydrogenase [NAD(+)], cytoplasmic (GPD1, Q2HJE6); Phosphatidate cytidylyltransferase 2 (CDS2, A0JNC1); CDP-diacylglycerol--glycerol-3-phosphate 3-phosphatidyltransferase, mitochondrial (PGS1, Q2KJ28); Glycerol-3-phosphate acyltransferase; 1-Acyl-sn-glycerol-3-phosphate acyltransferase epsilon; Phosphatidylglycerophosphatase and protein-tyrosine phosphatase 1; Cardiolipin synthase

Genes in the diagram:
GPAM, AGPAT4, PTPMT1, CRLS1

Metabolites:
CDP-DG(i-12:0/i-12:0); Coenzyme A; Cytidine monophosphate; Cytidine triphosphate; Dihydroxyacetone phosphate; Glycerol 3-phosphate; Hydrogen Ion; Isododecanoyl-CoA; LysoPA(i-12:0/0:0); NAD; NADH; PA(i-12:0/i-12:0); PG(16:0/16:0); PGP(i-12:0/i-12:0); Phosphate; Pyrophosphate; Water

Description:
Cardiolipin (CL) is an important component of the inner mitochondrial membrane where it constitutes about 20% of the total lipid composition. It is essential for the optimal function of numerous enzymes that are involved in mitochondrial energy metabolism (Wikipedia). Cardiolipin biosynthesis occurs mainly in the mitochondria, but there also exists an alternative synthesis route for CDP-diacylglycerol that takes place in the endoplasmic reticulum. This second route may supplement this pathway. All membrane-localized enzymes are coloured dark green in the image. First, dihydroxyacetone phosphate (or glycerone phosphate) from glycolysis is used by the cytosolic enzyme glycerol-3-phosphate dehydrogenase [NAD(+)] to synthesize sn-glycerol 3-phosphate. Second, the mitochondrial outer membrane enzyme glycerol-3-phosphate acyltransferase esterifies an acyl-group to the sn-1 position of sn-glycerol 3-phosphate to form 1-acyl-sn-glycerol 3-phosphate (lysophosphatidic acid or LPA). Third, the enzyme 1-acyl-sn-glycerol-3-phosphate acyltransferase converts LPA into phosphatidic acid (PA or 1,2-diacyl-sn-glycerol 3-phosphate) by esterifying an acyl-group to the sn-2 position of the glycerol backbone. PA is then transferred to the inner mitochondrial membrane to continue cardiolipin synthesis. Fourth, magnesium-dependent phosphatidate cytidylyltransferase catalyzes the conversion of PA into CDP-diacylglycerol. Fifth, CDP-diacylglycerol--glycerol-3-phosphate 3-phosphatidyltransferase synthesizes phosphatidylglycerophosphate (PGP). Sixth, phosphatidylglycerophosphatase and protein-tyrosine phosphatase dephosphorylates PGP to form phosphatidylglycerol (PG). Last, cardiolipin synthase catalyzes the synthesis of cardiolipin by transferring a phosphatidyl group from a second CDP-diacylglycerol to PG. It requires a divalent metal cation cofactor.

References:
PMID 16305752, PMID 16276094, PMID 19393038